Pathway: Glyoxylate and dicarboxylate metabolism - Zymomonas mobilis subsp. mobilis NCIMB 11163
KEGG pathway zmn00630
Organism: Zymomonas mobilis subsp. mobilis NCIMB 11163 (Prokaryotes > Bacteria > Alphaproteobacteria > Zymomonas)
Projected from a reference pathway through KEGG orthologs, so not all of it need apply to this organism.
Class: Metabolism > Carbohydrate metabolism

Reactions:
- 2-Phosphoglycolate => Glycolate. 2-Phosphoglycolate + H2O <=> Glycolate + Orthophosphate (R01334, EC 3.1.3.18). Catalysed by phosphoglycolate phosphatase: Za10_0757.
- Hydrogen peroxide => Oxygen. 2 Hydrogen peroxide <=> Oxygen + 2 H2O (R00009, EC 1.11.1.6). Catalysed by catalase: Za10_0380, Za10_1329.
- Glycine => L-Serine. 5,10-Methylenetetrahydrofolate + Glycine + H2O <=> Tetrahydrofolate + L-Serine (R00945, EC 2.1.2.1). Catalysed by glycine hydroxymethyltransferase: Za10_0129.
- Hydroxypyruvate => D-Glycerate. D-Glycerate + NAD+ <=> Hydroxypyruvate + NADH + H+ (R01388, EC 1.1.1.81). Catalysed by glyoxylate/hydroxypyruvate reductase: Za10_1258.
- Hydroxypyruvate => D-Glycerate. D-Glycerate + NADP+ <=> Hydroxypyruvate + NADPH + H+ (R01392, EC 1.1.1.79, 1.1.1.81). Catalysed by glyoxylate/hydroxypyruvate reductase: Za10_1258.
- Glycine => Ammonia. Glycine + Tetrahydrofolate + NAD+ <=> 5,10-Methylenetetrahydrofolate + Ammonia + CO2 + NADH + H+ (R01221, EC 1.4.1.27). Catalysed by dihydrolipoyl dehydrogenase: Za10_0743.
- Acetyl-CoA + Oxaloacetate <=> Citrate. Citrate + CoA <=> Acetyl-CoA + H2O + Oxaloacetate (R00351, EC 2.3.3.1). Catalysed by citrate synthase: Za10_1206.
- Citrate <=> cis-Aconitate. Citrate <=> cis-Aconitate + H2O (R01325, EC 4.2.1.3). Catalysed by aconitate hydratase: Za10_0710.
- cis-Aconitate <=> Isocitrate. Isocitrate <=> cis-Aconitate + H2O (R01900, EC 4.2.1.3). Catalysed by aconitate hydratase: Za10_0710.
- Glycolate <=> Glyoxylate. Glycolate + NADP+ <=> Glyoxylate + NADPH + H+ (R00465, EC 1.1.1.79). Catalysed by glyoxylate/hydroxypyruvate reductase: Za10_1258.
- L-Glutamate => L-Glutamine. ATP + L-Glutamate + Ammonia <=> ADP + Orthophosphate + L-Glutamine (R00253, EC 6.3.1.2). Catalysed by glutamine synthetase: Za10_0761.
- D-Glycerate => 2-Phospho-D-glycerate. D-Glycerate + ATP <=> 2-Phospho-D-glycerate + ADP (R08572, EC 2.7.1.165). Catalysed by glycerate 2-kinase: Za10_1130.
- 4-Hydroxy-2-oxoglutarate <=> Pyruvate + Glyoxylate (R00470, EC 4.1.3.42). Catalysed by 2-dehydro-3-deoxyphosphogluconate aldolase / (4S)-4-hydroxy-2-oxoglutarate aldolase: Za10_0308.
